AGORA 1.03 Enterobacter hormaechei YT3: Glycolysis/gluconeogenesis
Organism: Enterobacter hormaechei YT3
39 reactions and 48 genes.

1. 6-phospho-beta-glucosidase, EC 3.2.1.86
   H2O + Salicin 6-phosphate → 2-(Hydroxymethyl)phenol + D-Glucose 6-phosphate  (cytosol)
   Genes: g.31510.CDS.1596 or g.31510.CDS.3036 or g.31510.CDS.3680 or g.31510.CDS.216

2. alpha-D-Glucose 6-phosphate ketol-isomerase, EC 5.1.3.15, 5.3.1.9
   D-Glucose 6-phosphate ⇌ beta-D-glucose 6-phosphate  (cytosol)
   Genes: g.31510.CDS.1801 or g.31510.CDS.422

3. beta-D-Glucose 6-phosphate ketol-isomerase, EC 5.3.1.9
   beta-D-glucose 6-phosphate ⇌ D-Fructose 6-phosphate  (cytosol)
   Genes: g.31510.CDS.422 or g.31510.CDS.1801

4. Phosphofructokinase, EC 2.7.1.11
   ATP + D-Fructose 6-phosphate → ADP + D-Fructose 1,6-bisphosphate + H+  (cytosol)
   Genes: g.31510.CDS.1989

5. Fructose-Bisphosphate Aldolase, EC 4.1.2.13
   D-Fructose 1,6-bisphosphate ⇌ Dihydroxyacetone phosphate + Glyceraldehyde 3-phosphate  (cytosol)
   Genes: g.31510.CDS.3839 or g.31510.CDS.1510

6. Triose-Phosphate Isomerase, EC 5.3.1.1
   Dihydroxyacetone phosphate ⇌ Glyceraldehyde 3-phosphate  (cytosol)
   Genes: g.31510.CDS.3531

7. Glyceraldehyde-3-Phosphate Dehydrogenase, EC 1.2.1.12, 1.2.1.59
   Glyceraldehyde 3-phosphate + NAD+ + phosphate ⇌ 3-Phospho-D-glyceroyl phosphate + H+ + NADH  (cytosol)
   Genes: g.31510.CDS.2206 or g.31510.CDS.2195

8. Acylphosphatase, EC 3.6.1.7
   3-Phospho-D-glyceroyl phosphate + H2O → 3-Phospho-D-glycerate + H+ + phosphate  (cytosol)
   Genes: g.31510.CDS.2920

9. Phosphoglycerate Kinase, EC 2.7.2.3
   3-Phospho-D-glycerate + ATP ⇌ 3-Phospho-D-glyceroyl phosphate + ADP  (cytosol)
   Genes: g.31510.CDS.3747

10. Diphosphoglyceromutase, EC 5.4.2.4
   3-Phospho-D-glyceroyl phosphate ⇌ 2,3-bisphosphonato-D-glycerate(5-) + H+  (cytosol)
   Genes: g.31510.CDS.1734

11. D-Glyceraldehyde-3-phosphate:NADP+ oxidoreductase(phosphorylating)
   Glyceraldehyde 3-phosphate + NADP+ + phosphate ⇌ 3-Phospho-D-glyceroyl phosphate + H+ + NADPH  (cytosol)
   Genes: g.31510.CDS.3442

12. Phosphoglycerate Mutase, EC 5.4.2.1, 5.4.2.11, 5.4.2.12
   D-Glycerate 2-phosphate ⇌ 3-Phospho-D-glycerate  (cytosol)
   Genes: (g.31510.CDS.4139 or g.31510.CDS.505) or g.31510.CDS.1297

13. Fructose-Bisphosphatase, EC 3.1.3.11
   D-Fructose 1,6-bisphosphate + H2O → D-Fructose 6-phosphate + phosphate  (cytosol)
   Genes: g.31510.CDS.3559 or g.31510.CDS.197 or g.31510.CDS.1114

14. Glucose-6-Phosphate Isomerase, EC 5.3.1.9
   D-Glucose 6-phosphate ⇌ D-Fructose 6-phosphate  (cytosol)
   Genes: g.31510.CDS.1801 or g.31510.CDS.422

15. phosphoglucomutase
   beta D-Glucose 1-phosphate ⇌ beta-D-glucose 6-phosphate  (cytosol)
   Genes: g.31510.CDS.2388 or g.31510.CDS.2388

16. Phosphoglucomutase, EC 5.4.2.2, 5.4.2.5, 5.4.2.8
   D-Glucose 1-phosphate ⇌ D-Glucose 6-phosphate  (cytosol)
   Genes: g.31510.CDS.4414 or g.31510.CDS.2388

17. Salicin 6 phosphate glucohydrolase
   H2O + Salicin 6-phosphate → 2-(Hydroxymethyl)phenol + beta-D-glucose 6-phosphate  (cytosol)
   Genes: g.31510.CDS.4150 or (g.31510.CDS.3680 or g.31510.CDS.216 or g.31510.CDS.1596 or g.31510.CDS.3036) or (g.31510.CDS.216 or g.31510.CDS.3680 or g.31510.CDS.3036 or g.31510.CDS.1596)

18. Arbutin 6-phosphate glucohydrolase, EC 3.2.1.86
   Arbutin 6-phosphate + H2O → D-Glucose 6-phosphate + Hydroquinone  (cytosol)
   Genes: g.31510.CDS.3680 or g.31510.CDS.216 or g.31510.CDS.1596 or g.31510.CDS.3036

19. Arbutin 6-phosphate glucohydrolase
   Arbutin 6-phosphate + H2O → beta-D-glucose 6-phosphate + Hydroquinone  (cytosol)
   Genes: g.31510.CDS.4150 or (g.31510.CDS.216 or g.31510.CDS.3680 or g.31510.CDS.3036 or g.31510.CDS.1596) or (g.31510.CDS.216 or g.31510.CDS.3680 or g.31510.CDS.3036 or g.31510.CDS.1596)

20. alcohol dehydrogenase (ethanol), EC 1.1.1.1, 1.1.1.71
   ethanol + NAD+ ⇌ acetaldehyde + H+ + NADH  (cytosol)
   Genes: (g.31510.CDS.1958 or g.31510.CDS.3466 or g.31510.CDS.1183 or g.31510.CDS.2007) or (g.31510.CDS.2007 or g.31510.CDS.1958 or g.31510.CDS.3466 or g.31510.CDS.1183)

21. Aldehyde Dehydrogenase (Acetaldehyde, NAD), EC 1.2.1.3, 1.2.1.5
   acetaldehyde + H2O + NAD+ → acetate + 2 H+ + NADH  (cytosol)
   Genes: g.31510.CDS.3639

22. Acetyl Coenzyme A Synthetase, EC 6.2.1.1
   acetate + ATP + CoA → Acetyl-CoA + AMP + Diphosphate  (cytosol)
   Genes: g.31510.CDS.1609

23. pyruvate dehydrogenase (dihydrolipoamide) reversible, EC 2.3.1.12, 2.3.1.168
   S-Acetyldihydrolipoamide + CoA ⇌ Acetyl-CoA + dihydrolipoamide  (cytosol)
   Genes: g.31510.CDS.339

24. pyruvate dehydrogenase (dihydrolipoamide dehydrogenase)
   dihydrolipoamide + NAD+ → H+ + lipoamide + NADH  (cytosol)
   Genes: g.31510.CDS.814

25. pyruvate dehydrogenase (lipoamide), EC 1.2.4.1
   H+ + lipoamide + pyruvate → S-Acetyldihydrolipoamide + CO2  (cytosol)

26. Thiamin diphosphate carboxylase
   acetaldehyde + Thiamine diphosphate ⇌ Hydroxy ethyl Thiamin diphosphate  (cytosol)
   Genes: g.31510.CDS.1292 or g.31510.CDS.1292

27. 6-phospho-beta-glucosidase
   6-Phospho-beta-D-glucosyl-(1,4)-D-glucose + H2O → D-Glucose 6-phosphate + D-glucose  (cytosol)
   Genes: (g.31510.CDS.3036 or g.31510.CDS.1596 or g.31510.CDS.216 or g.31510.CDS.3680) or (g.31510.CDS.1596 or g.31510.CDS.3036 or g.31510.CDS.3680 or g.31510.CDS.216)

28. aldose 1-epimerase (glucose), reversible
   beta D-glucose ⇌ D-glucose  (cytosol)
   Genes: g.31510.CDS.4447 or g.31510.CDS.4446

29. Hexokinase (D-Glucose:ATP), EC 2.7.1.1, 2.7.1.2
   ATP + D-glucose → ADP + D-Glucose 6-phosphate + H+  (cytosol)
   Genes: g.31510.CDS.1067

30. Enolase, EC 4.2.1.11
   D-Glycerate 2-phosphate ⇌ H2O + Phosphoenolpyruvate  (cytosol)
   Genes: g.31510.CDS.4330 or g.31510.CDS.1819

31. Pyruvate Kinase, EC 2.7.1.40
   ADP + H+ + Phosphoenolpyruvate → ATP + pyruvate  (cytosol)
   Genes: g.31510.CDS.2871 or g.31510.CDS.1980

32. L-Lactate Dehydrogenase, EC 1.1.1.27
   (S)-lactate + NAD+ ⇌ H+ + NADH + pyruvate  (cytosol)
   Genes: g.31510.CDS.3315 or g.31510.CDS.3315

33. phosphoenolpyruvate synthase, EC 2.7.9.2
   ATP + H2O + pyruvate → AMP + 2 H+ + Phosphoenolpyruvate + phosphate  (cytosol)
   Genes: g.31510.CDS.2539

34. fructose-1-phosphate kinase, EC 2.7.1.56
   ATP + D-Fructose 1-phosphate → ADP + D-Fructose 1,6-bisphosphate + H+  (cytosol)
   Genes: (g.31510.CDS.932 and unknown gene) or g.31510.CDS.4224

35. Glucose-1-phosphatase, irreversible
   D-Glucose 1-phosphate + H2O → D-glucose + phosphate  (cytosol)
   Genes: g.31510.CDS.3194

36. glucose-1-phosphate adenylyltransferase, EC 2.7.7.27
   ATP + D-Glucose 1-phosphate + H+ → ADP alpha-D-glucoside(2-) + Diphosphate  (cytosol)
   Genes: g.31510.CDS.3043 and unknown gene

37. ATPD-glucose 6-phosphotransferase
   ATP + beta D-glucose → ADP + beta-D-glucose 6-phosphate + H+  (cytosol)
   Genes: g.31510.CDS.1067

38. Phosphoenolpyruvate Carboxykinase (GTP)
   GTP + Oxaloacetate → CO2 + GDP + Phosphoenolpyruvate  (cytosol)
   Genes: g.31510.CDS.1339

39. Phosphofructokinase, EC 2.7.1.11, 2.7.1.144, 2.7.1.56
   ATP + D-Tagatose 6-phosphate → ADP + H+ + D-Tagatose 1,6-biphosphate  (cytosol)
   Genes: (g.31510.CDS.932 and unknown gene) or g.31510.CDS.4224

Genes: g.31510.CDS.1596, g.31510.CDS.3036, g.31510.CDS.3680, g.31510.CDS.216, g.31510.CDS.4150, g.31510.CDS.1609, g.31510.CDS.2920, g.31510.CDS.1958, g.31510.CDS.3466, g.31510.CDS.1183, g.31510.CDS.2007, g.31510.CDS.3639, g.31510.CDS.1734, g.31510.CDS.4330, g.31510.CDS.1819, g.31510.CDS.3839, g.31510.CDS.1510, g.31510.CDS.3559, g.31510.CDS.197, g.31510.CDS.1114, g.31510.CDS.932, g.31510.CDS.4224, g.31510.CDS.3194, g.31510.CDS.1801, g.31510.CDS.422, g.31510.CDS.4447, g.31510.CDS.4446, g.31510.CDS.2206, g.31510.CDS.2195, g.31510.CDS.3442, g.31510.CDS.3043, g.31510.CDS.1067, g.31510.CDS.3315, g.31510.CDS.339, g.31510.CDS.814, g.31510.CDS.1339, g.31510.CDS.1989, g.31510.CDS.3747, g.31510.CDS.4139, g.31510.CDS.505, g.31510.CDS.1297, g.31510.CDS.4414, g.31510.CDS.2388, g.31510.CDS.2539, g.31510.CDS.2871, g.31510.CDS.1980, g.31510.CDS.1292, g.31510.CDS.3531